Cysteine and methionine metabolism in an organism or community that the file does not name
Subsystem of PS_utrecht_gapfilled_RCH2-sucrose (NJPBioInfoProjects/bf768_final_project_psimiae_database), a genome-scale metabolic model of an organism or community that the file does not name. It holds 4 reactions.
The model file names no subsystems; reactions are grouped by the subsystem or pathway that their identifiers have in BiGG, VMH, KEGG or MetaCyc, so a group may be only a fragment of its pathway.

1. 5-Methyltetrahydropteroyltri-L-glutamate:L-homocysteine S-methyltransferase (rxn03052_c0), EC 2.1.1.14
   Homocysteine + 5-Methyltetrahydropteroyltri-L-glutamate -> L-Methionine + Tetrahydropteroyltri-L-glutamate  (cytosol)
   Rhea 21199; KEGG R04405; MetaNetX MNXR138611, MNXR101555

2. ATP:L-methionine S-adenosyltransferase (rxn00126_c0), EC 2.5.1.6
   H2O + L-Methionine + ATP -> S-Adenosyl-L-methionine + Phosphate + PPi + H+  (cytosol)
   Rhea 21083, 21081; KEGG R00177; MetaNetX MNXR101407

3. L-Cysteine hydrogen-sulfide-lyase (deaminating; pyruvate-forming) (rxn00566_c0), EC 4.4.1.8, 4.4.1.28, 4.4.1.1, 4.1.99.1
   Pyruvate + NH3 + H+ + H2S -> H2O + L-Cysteine  (cytosol)
   Rhea 24932, 24934; KEGG R00782; MetaNetX MNXR96994

4. L-Serine hydro-lyase (deaminating) (rxn00426_c0), EC 4.3.1.17
   H2O + Dehydroalanine -> L-Serine  (cytosol)
   Rhea 40664, 40666; KEGG R00590; MetaNetX MNXR104344